Pyruvate Metabolism in Klebsiella pneumoniae subsp. pneumoniae MGH 78578
Subsystem of iYL1228 (SophiaSantos/DesignOptimizationMicrobialCommunities), a genome-scale metabolic model of Klebsiella pneumoniae subsp. pneumoniae MGH 78578. It holds 10 reactions and 26 genes.

1. D-lactate dehydrogenase, EC 1.1.1.28
   NAD+ + D-Lactate ⇌ H+ + Pyruvate + NADH  (cytoplasm)
   Genes: KPN_01449 or KPN_02569

2. pyruvate formate lyase, EC 2.3.1.54
   CoA + Pyruvate → Formate + Acetyl-CoA  (cytoplasm)
   Genes: (KPN_00930 and KPN_00931) or (KPN_00930 and KPN_02902) or (KPN_00930 and KPN_00931 and KPN_02902)

3. acetaldehyde dehydrogenase (acetylating), EC 1.2.1.10
   Acetaldehyde + CoA + NAD+ ⇌ H+ + NADH + Acetyl-CoA  (cytoplasm)
   Genes: KPN_02118 or KPN_02199

4. phosphotransacetylase, EC 2.3.1.8
   Phosphate + Acetyl-CoA ⇌ CoA + Acetyl phosphate  (cytoplasm)
   Genes: KPN_02688 or KPN_02792

5. acetate kinase, EC 2.7.2.1, 2.7.2.15
   Acetate + ATP ⇌ ADP + Acetyl phosphate  (cytoplasm)
   Genes: KPN_02293 or KPN_02364 or KPN_02687

6. Formate-hydrogen lyase
   H+ + Formate → CO2 + H2  (cytoplasm)
   Genes: KPN_03056 and KPN_03057 and KPN_03058 and KPN_03059 and KPN_03060 and KPN_03061 and KPN_04482

7. acetyl-CoA synthetase, EC 6.2.1.1
   CoA + Acetate + ATP → AMP + Diphosphate + Acetyl-CoA  (cytoplasm)
   Genes: KPN_04478

8. citrate transport via sodium symport
   Citrate [extracellular] + Sodium [extracellular] → Citrate [cytoplasm] + Sodium [cytoplasm]
   Genes: KPN_00033

9. alcohol dehydrogenase (ethanol), EC 1.1.1.1, 1.1.1.71
   Ethanol + NAD+ ⇌ Acetaldehyde + H+ + NADH  (cytoplasm)
   Genes: KPN_01853 or KPN_01952 or KPN_02199

10. oxaloacetate decarboxylase, EC 1.1.1.38, 1.1.1.40, 4.1.1.3
   H+ + Oxaloacetate → Pyruvate + CO2  (cytoplasm)
   Genes: KPN_00030 and KPN_00031 and KPN_00032